urea degradation I in an organism or community that the file does not name
Subsystem of ec042 (PaulineGHG/aucomana), a genome-scale metabolic model of an organism or community that the file does not name. It holds 3 reactions and 2 genes.

reaction | equation | compartment | EC | gene rule | PMID
UREA-CARBOXYLASE-RXN: Urea carboxylase | ATP + urea + CO2 + H2O -> 2 H+ + ADP + phosphate + urea-1-carboxylate | cytosol | - | EC042_0729 | -
RXN-20065: putative allophanate hydrolase | urea-1-carboxylate + H2O -> 2 carbamate + H+ | cytosol | - | (EC042_0728) or (EC042_0729) | -
RXN0-5222: cyanase | 2 H+ + carbamate -> ammonium + CO2 | cytosol | - | - | -

Genes: EC042_0728, EC042_0729